Peptidoglycan biosynthesis in Lactiplantibacillus plantarum
Subsystem of Lactobacillus plantarum strain LPL-1 (Tjmoutinho/Lactobacillus), a genome-scale metabolic model of Lactiplantibacillus plantarum. It holds 7 reactions and 5 genes.
The model file names no subsystems; reactions are grouped by the subsystem or pathway that their identifiers have in BiGG, VMH, KEGG or MetaCyc, so a group may be only a fragment of its pathway.

reaction | equation | compartment | EC | gene rule | PMID
rxn02009_c: UDP-N-acetylmuramoyl-L-alanyl-D-glutamate:L-lysine gamma-ligase (ADP-forming) | ATP + L-Lysine + UDP-N-acetylmuramoyl-L-alanyl-D-glutamate <=> ADP + Phosphate + H+ + UDP-N-acetylmuramoyl-L-alanyl-D-glutamyl-L-lysine | cytosol | 6.3.2.7 | 1590_._482_._peg_._1711 | -
rxn03901_c: Undecaprenyl-diphosphate phosphohydrolase | H2O + Bactoprenyl diphosphate => Phosphate + 2 H+ + Undecaprenylphosphate | cytosol | 3.6.1.27 | 1590_._482_._peg_._168 | -
rxn03903_c: UDPMurAc(oyl-L-Ala-D-gamma-Glu-L-Lys-D-Ala-D-Ala):undecaprenyl-phosphate phospho-N-acetylmuramoyl-pentapeptide-transferase | Undecaprenylphosphate + UDPMurAc(oyl-L-Ala-D-gamma-Glu-L-Lys-D-Ala-D-Ala) <=> UMP + MurAc(oyl-L-Ala-D-gamma-Glu-L-Lys-D-Ala-D-Ala)-diphospho- undecaprenol | cytosol | 2.7.8.13 | 1590_._482_._peg_._1177 | -
rxn03904_c: UDP-N-acetylmuramoyl-L-alanyl-gamma-D-glutamyl-meso-2,6-diaminopimeloyl-D-alanyl-D-alanine:undecaprenyl-phosphate phospho-N-acetylmuramoyl-pentapeptide-transferase | Undecaprenylphosphate + UDP-N-acetylmuramoyl-L-alanyl-D-glutamyl-6-carboxy-L-lysyl-D-alanyl- D-alanine <=> UMP + Undecaprenyl-diphospho-N-acetylmuramoyl-L-alanyl-D-glutamyl-meso-2-6-diaminopimeloyl-D-alanyl-D-alanine | cytosol | 2.7.8.13 | 1590_._482_._peg_._1177 | -
rxn03408_c: UDP-N-acetyl-D-glucosamine:undecaprenyl-diphospho-N-acetylmuramoyl-L-alanyl-gamma-D-glutamyl-meso-2,6-diaminopimeloyl-D-alanyl-D-alanine 4-beta-N-acetylglucosaminlytransferase | UDP-N-acetylglucosamine + Undecaprenyl-diphospho-N-acetylmuramoyl-L-alanyl-D-glutamyl-meso-2-6-diaminopimeloyl-D-alanyl-D-alanine <=> UDP + Undecaprenyl-diphospho-N-acetylmuramoyl--N-acetylglucosamine-L-ala-D-glu-meso-2-6-diaminopimeloyl-D-ala-D-ala | cytosol | 2.4.1.227 | 1590_._482_._peg_._1179 | -
rxn03933_c: UDP-N-acetyl-D-glucosamine:N-acetyl-alpha-D-muramyl(oyl-L-Ala-gamma-D-Glu-L-Lys-D-Ala-D-Ala)-diphosphoundecaprenol 4-beta-N-acetylglucosaminlytransferase | UDP-N-acetylglucosamine + MurAc(oyl-L-Ala-D-gamma-Glu-L-Lys-D-Ala-D-Ala)-diphospho- undecaprenol <=> UDP + Undecaprenyl-diphospho-N-acetylmuramoyl-(N-acetylglucosamine)-L-alanyl-gamma-D-glutamyl-L-lysyl-D-alanyl-D-alanine | cytosol | 2.4.1.227 | 1590_._482_._peg_._1179 | -
rxn03407_c: Undecaprenyl-diphospho-N-acetylmuramoyl-(N-acetylglucosamine)-L-alanyl-gamma-D-glutamyl-L-lysyl-D-alanyl-D-alanine:ammonia ligase (ADP-forming) | ATP + NH3 + Undecaprenyl-diphospho-N-acetylmuramoyl-(N-acetylglucosamine)-L-alanyl-gamma-D-glutamyl-L-lysyl-D-alanyl-D-alanine => ADP + Phosphate + H+ + Undecaprenyl-diphospho-N-acetylmuramoyl-(N-acetylglucosamine)-L-alanyl-D-isoglutaminyl-L-lysyl-D-alanyl-D-alanine | cytosol | 6.3.5.- | 1590_._482_._peg_._1701 | -